One subsystem of Lactobacillus crispatus strain UMNLC16 (Tjmoutinho/Lactobacillus), a genome-scale metabolic model of Lactobacillus crispatus: 16 reactions and 15 genes.
The model file names no subsystems; reactions are grouped by the subsystem or pathway that their identifiers have in BiGG, VMH, KEGG or MetaCyc, so a group may be only a fragment of its pathway.

- ATP + D-Ribose ⇌ ADP + H+ + ribose-5-phosphate in the cytosol. ATP:D-ribose 5-phosphotransferase (EC 2.7.1.15), encoded by 47770__SBML_DOTQSBML_DOT__peg_._819.
- ATP + ribose-5-phosphate ⇌ AMP + H+ + PRPP in the cytosol. ATP:D-ribose-5-phosphate diphosphotransferase (EC 2.7.6.1), encoded by 47770__SBML_DOTQSBML_DOT__peg_._1286 or 47770__SBML_DOTQSBML_DOT__peg_._701.
- Ribose 1-phosphate ⇌ ribose-5-phosphate in the cytosol. D-Ribose 1,5-phosphomutase (EC 5.4.2.2, 5.4.2.7), encoded by 47770__SBML_DOTQSBML_DOT__peg_._1917.
- ATP + 2-keto-3-deoxygluconate ⇌ ADP + H+ + 2-Keto-3-deoxy-6-phosphogluconate in the cytosol. ATP:2-dehydro-3-deoxy-D-gluconate 6-phosphotransferase (EC 2.7.1.178, 2.7.1.45), encoded by 47770__SBML_DOTQSBML_DOT__peg_._1926.
- 2-Keto-3-deoxy-6-phosphogluconate ⇌ Pyruvate + Glyceraldehyde3-phosphate in the cytosol. 2-dehydro-3-deoxy-D-gluconate-6-phosphate D-glyceraldehyde-3-phosphate-lyase (EC 4.1.2.-, 4.1.2.14), encoded by 47770__SBML_DOTQSBML_DOT__peg_._654 and 47770__SBML_DOTQSBML_DOT__peg_._654.
- Glyceraldehyde3-phosphate + Sedoheptulose7-phosphate ⇌ D-fructose-6-phosphate + D-Erythrose4-phosphate in the cytosol. sedoheptulose-7-phosphate:D-glyceraldehyde-3-phosphate glyceronetransferase (EC 2.2.1.2), encoded by 47770__SBML_DOTQSBML_DOT__peg_._626.
- deoxyribose-5-phosphate ⇌ Acetaldehyde + Glyceraldehyde3-phosphate in the cytosol. 2-deoxy-D-ribose-5-phosphate acetaldehyde-lyase (D-glyceraldehyde-3-phosphate-forming) (EC 4.1.2.4), encoded by 47770__SBML_DOTQSBML_DOT__peg_._624.
- ATP + Glycerate ⇌ ADP + H+ + 2-Phospho-D-glycerate in the cytosol. ATP:(R)-glycerate 2-phosphotransferase (EC 2.7.1.-, 2.7.1.165, 2.7.1.31), encoded by 47770__SBML_DOTQSBML_DOT__peg_._1820.
- ADP + H+ + deoxyribose-5-phosphate ⇌ ATP + Thyminose in the cytosol. Deoxyribokinase (EC 2.7.1.15), encoded by 47770__SBML_DOTQSBML_DOT__peg_._819.
- ATP + GLCN ⇌ ADP + H+ + 6-Phospho-D-gluconate in the cytosol. ATP:D-Gluconate 6-phosphotransferase (EC 2.7.1.12), encoded by 47770__SBML_DOTQSBML_DOT__peg_._81 or 47770__SBML_DOTQSBML_DOT__peg_._81.
- NADP + 6-Phospho-D-gluconate → NADPH + CO2 + D-Ribulose5-phosphate in the cytosol. 6-Phospho-D-gluconate:NADP+ 2-oxidoreductase (decarboxylating) (EC 1.1.1.351, 1.1.1.44), encoded by 47770__SBML_DOTQSBML_DOT__peg_._2047.
- D-Ribulose5-phosphate ⇌ D-Xylulose5-phosphate in the cytosol. D-Ribulose-5-phosphate 3-epimerase (EC 5.1.3.1), encoded by 47770__SBML_DOTQSBML_DOT__peg_._1011.
- Phosphate + D-Xylulose5-phosphate → H2O + Glyceraldehyde3-phosphate + Acetylphosphate in the cytosol. D-Xylulose 5-phosphate D-glyceraldehyde-3-phosphate-lyase (adding phosphate; acetyl-phosphate-forming) (EC 4.1.2.22, 4.1.2.9), encoded by 47770__SBML_DOTQSBML_DOT__peg_._811.
- D-Ribulose5-phosphate → ribose-5-phosphate in the cytosol. D-ribose-5-phosphate aldose-ketose-isomerase (EC 5.3.1.6), no gene assigned.
- NADP + beta-D-Glucose 6-phosphate ⇌ NADPH + H+ + 6-phospho-D-glucono-1-5-lactone in the cytosol. beta-D-Glucose-6-phosphate:NADP+ 1-oxoreductase (EC 1.1.1.49), encoded by 47770__SBML_DOTQSBML_DOT__peg_._27.
- H2O + 6-phospho-D-glucono-1-5-lactone → H+ + 6-Phospho-D-gluconate in the cytosol. 6-Phospho-D-glucono-1,5-lactone lactonohydrolase (EC 3.1.1.31), encoded by 47770__SBML_DOTQSBML_DOT__peg_._1523.

Genes: 47770__SBML_DOTQSBML_DOT__peg_._654, 47770__SBML_DOTQSBML_DOT__peg_._819, 47770__SBML_DOTQSBML_DOT__peg_._1926, 47770__SBML_DOTQSBML_DOT__peg_._1011, 47770__SBML_DOTQSBML_DOT__peg_._1820, 47770__SBML_DOTQSBML_DOT__peg_._1523, 47770__SBML_DOTQSBML_DOT__peg_._626, 47770__SBML_DOTQSBML_DOT__peg_._624, 47770__SBML_DOTQSBML_DOT__peg_._1286, 47770__SBML_DOTQSBML_DOT__peg_._701, 47770__SBML_DOTQSBML_DOT__peg_._2047, 47770__SBML_DOTQSBML_DOT__peg_._811, 47770__SBML_DOTQSBML_DOT__peg_._81, 47770__SBML_DOTQSBML_DOT__peg_._27, 47770__SBML_DOTQSBML_DOT__peg_._1917

Subsystem: Pentose phosphate pathway